One subsystem of SRR9222262.asm1 (Gibbons-Lab/2021_microbiome_course_data), a genome-scale metabolic model of an organism or community that the file does not name: 4 reactions and 3 genes.
The model file names no subsystems; reactions are grouped by the subsystem or pathway that their identifiers have in BiGG, VMH, KEGG or MetaCyc, so a group may be only a fragment of its pathway.

1. Branched-chain-amino-acid transaminase
   (S)-3-Methyl-2-oxopentanoate + L-Glutamate <-> 2-Oxoglutarate + L-Isoleucine  (cytosol)
   Genes: k141_28_81

2. D-alanine transaminase, EC 2.6.1.21
   2-Oxoglutarate + D-Alanine <-> D-Glutamate + Pyruvate  (cytosol)
   Genes: k141_53_223

3. OIVD2E
   (S)-3-Methyl-2-oxopentanoate + CoA + 4 H+ + NAD+ -> CO2 + 2-methylbutanoyl-CoA + NADH  (cytosol)

4. VOR2bE
   3-Methyl-2-oxobutanoate + CoA + Oxidized ferredoxin -> CO2 + Reduced ferredoxin + H+ + Isobutyryl-CoA  (cytosol)
   Genes: k141_76_34

Genes: k141_53_223, k141_28_81, k141_76_34

Subsystem: Stickland Reaction